Chlamydophila pneumoniae AR39 (ModelSEED/ProjectNotebooks): Reactions with no subsystem (part 2 of 2)
Organism: Chlamydia pneumoniae AR39
219 reactions and 143 genes.

reaction | equation | compartment | EC | gene rule | PMID
rxn05361: 4-methyl-3-hydroxy-hexanoyl-ACP hydro-lyase | 4-methyl-3-hydroxy-hexanoyl-ACP ⇌ H2O + 4-methyl-trans-hex-2-enoyl-ACP | cytosol | 4.2.1.0 | peg_94 | -
rxn05433: 4-methyl-trans-hex-2-enoyl-ACP:NAD+ oxidoreductase (A-specific) | 4-methyl-trans-hex-2-enoyl-ACP + NADH + H+ → 4-methyl-hexanoyl-ACP + NAD | cytosol | 1.3.1.0 | peg_341 | -
rxn05363: 4-methyl-hexanoyl-ACP:malonyl-[acyl-carrier-protein] C-acyltransferase (decarboxylating) | Malonyl-acyl-carrierprotein- + 4-methyl-hexanoyl-ACP + H+ → CO2 + 6-methyl-3-oxo-octanoyl-ACP + ACP | cytosol | 2.3.1.0 | peg_450 and peg_911 | -
rxn05364: 6-methyl-3-oxo-octanoyl-ACP:NADP+ oxidoreductase | NADPH + 6-methyl-3-oxo-octanoyl-ACP + H+ ⇌ NADP + 6-methyl-3-hydroxy-octanoyl-ACP | cytosol | 1.1.1.0 | peg_452 | -
rxn05365: 6-methyl-3-hydroxy-octanoyl-ACP hydro-lyase | 6-methyl-3-hydroxy-octanoyl-ACP ⇌ H2O + 6-methyl-trans-oct-2-enoyl-ACP | cytosol | 4.2.1.0 | peg_94 | -
rxn05434: 6-methyl-trans-oct-2-enoyl-ACP:NAD+ oxidoreductase (A-specific) | NADH + 6-methyl-trans-oct-2-enoyl-ACP + H+ → NAD + 6-methyl-octanoyl-ACP | cytosol | 1.3.1.0 | peg_341 | -
rxn05367: 6-methyl-octanoyl-ACP:malonyl-[acyl-carrier-protein] C-acyltransferase (decarboxylating) | Malonyl-acyl-carrierprotein- + 6-methyl-octanoyl-ACP + H+ → CO2 + 8-methyl-3-oxo-decanoyl-ACP + ACP | cytosol | 2.3.1.0 | peg_450 and peg_911 | -
rxn05368: 8-methyl-3-oxo-decanoyl-ACP:NADP+ oxidoreductase | 8-methyl-3-oxo-decanoyl-ACP + NADPH + H+ ⇌ NADP + 8-methyl-3-hydroxy-decanoyl-ACP | cytosol | 1.1.1.0 | peg_452 | -
rxn05369: 8-methyl-3-hydroxy-decanoyl-ACP hydro-lyase | 8-methyl-3-hydroxy-decanoyl-ACP ⇌ H2O + 8-methyl-trans-dec-2-enoyl-ACP | cytosol | 4.2.1.0 | peg_94 | -
rxn05435: 8-methyl-trans-dec-2-enoyl-ACP:NAD+ oxidoreductase (A-specific) | 8-methyl-trans-dec-2-enoyl-ACP + NADH + H+ → NAD + 8-methyl-decanoyl-ACP | cytosol | 1.3.1.0 | peg_341 | -
rxn05371: 8-methyl-decanoyl-ACP:malonyl-[acyl-carrier-protein] C-acyltransferase (decarboxylating) | Malonyl-acyl-carrierprotein- + H+ + 8-methyl-decanoyl-ACP → CO2 + 10-methyl-3-oxo-dodecanoyl-ACP + ACP | cytosol | 2.3.1.0 | peg_450 and peg_911 | -
rxn05372: 10-methyl-3-oxo-dodecanoyl-ACP:NADP+ oxidoreductase | NADPH + 10-methyl-3-oxo-dodecanoyl-ACP + H+ ⇌ 10-methyl-3-hydroxy-dodecanoyl-ACP + NADP | cytosol | 1.1.1.0 | peg_452 | -
rxn05373: 10-methyl-3-hydroxy-dodecanoyl-ACP hydro-lyase | 10-methyl-3-hydroxy-dodecanoyl-ACP ⇌ H2O + 10-methyl-trans-dodec-2-enoyl-ACP | cytosol | 4.2.1.0 | peg_94 | -
rxn05436: 10-methyl-trans-dodec-2-enoyl-ACP:NAD+ oxidoreductase (A-specific) | NADH + 10-methyl-trans-dodec-2-enoyl-ACP + H+ → 10-methyl-dodecanoyl-ACP + NAD | cytosol | 1.3.1.0 | peg_341 | -
rxn05375: 10-methyl-dodecanoyl-ACP:malonyl-[acyl-carrier-protein] C-acyltransferase (decarboxylating) | Malonyl-acyl-carrierprotein- + 10-methyl-dodecanoyl-ACP + H+ → CO2 + 12-methyl-3-oxo-tetra-decanoyl-ACP + ACP | cytosol | 2.3.1.0 | peg_450 and peg_911 | -
rxn05376: 12-methyl-3-oxo-tetra-decanoyl-ACP:NADP+ oxidoreductase | NADPH + 12-methyl-3-oxo-tetra-decanoyl-ACP + H+ ⇌ NADP + 12-methyl-3-hydroxy-tetra-decanoyl-ACP | cytosol | 1.1.1.0 | peg_452 | -
rxn05377: 12-methyl-3-hydroxy-tetra-decanoyl-ACP hydro-lyase | 12-methyl-3-hydroxy-tetra-decanoyl-ACP ⇌ H2O + 12-methyl-trans-tetra-dec-2-enoyl-ACP | cytosol | 4.2.1.0 | peg_94 | -
rxn05437: 12-methyl-trans-tetra-dec-2-enoyl-ACP:NAD+ oxidoreductase (A-specific) | NADH + 12-methyl-trans-tetra-dec-2-enoyl-ACP + H+ → 12-methyl-tetra-decanoyl-ACP + NAD | cytosol | 1.3.1.0 | peg_341 | -
rxn05379: 12-methyl-tetra-decanoyl-ACP:malonyl-[acyl-carrier-protein] C-acyltransferase (decarboxylating) | Malonyl-acyl-carrierprotein- + 12-methyl-tetra-decanoyl-ACP + H+ → CO2 + 14-methyl-3-oxo-hexa-decanoyl-ACP + ACP | cytosol | 2.3.1.0 | peg_450 and peg_911 | -
rxn05380: 14-methyl-3-oxo-hexa-decanoyl-ACP:NADP+ oxidoreductase | NADPH + 14-methyl-3-oxo-hexa-decanoyl-ACP + H+ ⇌ 14-methyl-3-hydroxy-hexa-decanoyl-ACP + NADP | cytosol | 1.1.1.0 | peg_452 | -
rxn05381: 14-methyl-3-hydroxy-hexa-decanoyl-ACP hydro-lyase | 14-methyl-3-hydroxy-hexa-decanoyl-ACP ⇌ H2O + 14-methyl-trans-hexa-dec-2-enoyl-ACP | cytosol | 4.2.1.0 | peg_94 | -
rxn05438: 14-methyl-trans-hexa-dec-2-enoyl-ACP:NAD+ oxidoreductase (A-specific) | NADH + 14-methyl-trans-hexa-dec-2-enoyl-ACP + H+ → NAD + 14-methyl-hexa-decanoyl-ACP | cytosol | 1.3.1.0 | peg_341 | -
rxn08088: 1-octadecanoyl-sn-glycerol 3-phosphate O-acyltransferase (n-C18:0) | 1-octadecanoyl-sn-glycerol 3-phosphate + Octadecanoyl-ACP → 1,2-dioctadecanoyl-sn-glycerol 3-phosphate + ACP | cytosol | 2.3.1.51 | peg_175 | -
rxn08550: glycerol-3-phosphate acyltransferase (C16:1) | Glycerol-3-phosphate + Hexadecenoyl-ACP → 1-hexadec-9-enoyl-sn-glycerol 3-phosphate + ACP | cytosol | 2.3.1.15 | peg_864 | -
rxn08087: 1-hexadec-7-enoyl-sn-glycerol 3-phosphate O-acyltransferase (n-C16:1) | 1-hexadec-9-enoyl-sn-glycerol 3-phosphate + Hexadecenoyl-ACP → 1,2-dihexadec-9-enoyl-sn-glycerol 3-phosphate + ACP | cytosol | 2.3.1.51 | peg_175 | -
rxn08310: CDP-diacylglycerol synthetase (n-C16:1) | CTP + 1,2-dihexadec-9-enoyl-sn-glycerol 3-phosphate ⇌ CDP-1,2-dihexadec-9-enoylglycerol + PPi | cytosol | 2.7.7.41 | peg_177 | -
rxn09112: Phosphatidylglycerol synthase (n-C16:1) | Glycerol-3-phosphate + CDP-1,2-dihexadec-9-enoylglycerol ⇌ Phosphatidylglycerophosphate dihexadec-9-enoyl + CMP | cytosol | 2.7.8.5 | peg_878 | -
rxn09209: Phosphatidylserine syntase (n-C16:1) | L-Serine + CDP-1,2-dihexadec-9-enoylglycerol → CMP + phosphatidylserine dihexadec-9-enoyl + H+ | cytosol | 2.7.8.8 | peg_839 | -
rxn08552: glycerol-3-phosphate acyltransferase (C18:1) | Octadecenoyl-ACP + Glycerol-3-phosphate → 1-octadec-11-enoyl-sn-glycerol 3-phosphate + ACP | cytosol | 2.3.1.15 | peg_864 | -
rxn08089: 1-octadec-7-enoyl-sn-glycerol 3-phosphate O-acyltransferase (n-C18:1) | Octadecenoyl-ACP + 1-octadec-11-enoyl-sn-glycerol 3-phosphate → 1,2-dioctadec-11-enoyl-sn-glycerol 3-phosphate + ACP | cytosol | 2.3.1.51 | peg_175 | -
rxn08312: CDP-diacylglycerol synthetase (n-C18:1) | CTP + 1,2-dioctadec-11-enoyl-sn-glycerol 3-phosphate ⇌ PPi + CDP-1,2-dioctadec-11-enoylglycerol | cytosol | 2.7.7.41 | peg_177 | -
rxn09114: Phosphatidylglycerol synthase (n-C18:1) | Glycerol-3-phosphate + CDP-1,2-dioctadec-11-enoylglycerol ⇌ CMP + Phosphatidylglycerophosphate dioctadec-11-enoyl | cytosol | 2.7.8.5 | peg_878 | -
rxn09211: Phosphatidylserine syntase (n-C18:1) | L-Serine + CDP-1,2-dioctadec-11-enoylglycerol → CMP + phosphatidylserine dioctadec-11-enoyl + H+ | cytosol | 2.7.8.8 | peg_839 | -
rxn05293: MECDPDH | NADH + 2-C-methyl-D-erythritol2-4-cyclodiphosphate + H+ → H2O + NAD + 1-Hydroxy-2-methyl-2-butenyl 4-diphosphate | cytosol | - | peg_375 | -
rxn08546: glycerol-3-phosphate acyltransferase (C12:0) | Dodecanoyl-ACP + Glycerol-3-phosphate → 1-dodecanoyl-sn-glycerol 3-phosphate + ACP | cytosol | 2.3.1.15 | peg_864 | -
rxn08083: 1-tetradecanoyl-sn-glycerol 3-phosphate O-acyltransferase (n-C12:0) | Dodecanoyl-ACP + 1-dodecanoyl-sn-glycerol 3-phosphate → 1,2-didodecanoyl-sn-glycerol 3-phosphate + ACP | cytosol | 2.3.1.51 | peg_175 | -
rxn08306: CDP-diacylglycerol synthetase (n-C12:0) | CTP + 1,2-didodecanoyl-sn-glycerol 3-phosphate ⇌ PPi + CDP-1,2-didodecanoylglycerol | cytosol | 2.7.7.41 | peg_177 | -
rxn09205: Phosphatidylserine syntase (n-C12:0) | L-Serine + CDP-1,2-didodecanoylglycerol → CMP + H+ + phosphatidylserine didodecanoyl | cytosol | 2.7.8.8 | peg_839 | -
rxn09108: Phosphatidylglycerol synthase (n-C12:0) | Glycerol-3-phosphate + CDP-1,2-didodecanoylglycerol ⇌ CMP + Phosphatidylglycerophosphate didodecanoyl | cytosol | 2.7.8.5 | peg_878 | -
rxn08548: glycerol-3-phosphate acyltransferase (C14:1) | Glycerol-3-phosphate + Tetradecenoyl-ACP → 1-tetradec-7-enoyl-sn-glycerol 3-phosphate + ACP | cytosol | 2.3.1.15 | peg_864 | -
rxn08085: 1-tetradec-7-enoyl-sn-glycerol 3-phosphate O-acyltransferase (n-C14:1) | 1-tetradec-7-enoyl-sn-glycerol 3-phosphate + Tetradecenoyl-ACP → 1,2-ditetradec-7-enoyl-sn-glycerol 3-phosphate + ACP | cytosol | 2.3.1.51 | peg_175 | -
rxn08308: CDP-diacylglycerol synthetase (n-C14:1) | CTP + 1,2-ditetradec-7-enoyl-sn-glycerol 3-phosphate ⇌ CDP-1,2-ditetradec-7-enoylglycerol + PPi | cytosol | 2.7.7.41 | peg_177 | -
rxn09207: Phosphatidylserine syntase (n-C14:1) | CDP-1,2-ditetradec-7-enoylglycerol + L-Serine → phosphatidylserine ditetradec-7-enoyl + CMP + H+ | cytosol | 2.7.8.8 | peg_839 | -
rxn09110: Phosphatidylglycerol synthase (n-C14:1) | CDP-1,2-ditetradec-7-enoylglycerol + Glycerol-3-phosphate ⇌ Phosphatidylglycerophosphate ditetradec-7-enoyl + CMP | cytosol | 2.7.8.5 | peg_878 | -
rxn08547: glycerol-3-phosphate acyltransferase (C14:0) | Glycerol-3-phosphate + Myristoyl-ACP → ACP + 1-tetradecanoyl-sn-glycerol 3-phosphate | cytosol | 2.3.1.15 | peg_864 | -
rxn08549: glycerol-3-phosphate acyltransferase (C16:0) | Glycerol-3-phosphate + Palmitoyl-ACP → 1-hexadecanoyl-sn-glycerol 3-phosphate + ACP | cytosol | 2.3.1.15 | peg_864 | -
rxn10211: palmitoyl-1-acylglycerol-3-phosphate O-acyltransferase | Palmitoyl-CoA + 1-hexadecanoyl-sn-glycerol 3-phosphate → 1,2-dihexadecanoyl-sn-glycerol 3-phosphate + CoA | cytosol | 2.3.1.51 | peg_175 | -
rxn08309: CDP-diacylglycerol synthetase (n-C16:0) | CTP + 1,2-dihexadecanoyl-sn-glycerol 3-phosphate ⇌ CDP-1,2-dihexadecanoylglycerol + PPi | cytosol | 2.7.7.41 | peg_177 | -
rxn09111: Phosphatidylglycerol synthase (n-C16:0) | Glycerol-3-phosphate + CDP-1,2-dihexadecanoylglycerol ⇌ Phosphatidylglycerophosphate dihexadecanoyl + CMP | cytosol | 2.7.8.5 | peg_878 | -
rxn09208: Phosphatidylserine syntase (n-C16:0) | CDP-1,2-dihexadecanoylglycerol + L-Serine → phosphatidylserine dihexadecanoyl + CMP + H+ | cytosol | 2.7.8.8 | peg_839 | -
rxn08086: 1-hexadecanoyl-sn-glycerol 3-phosphate O-acyltransferase (n-C16:0) | Palmitoyl-ACP + 1-hexadecanoyl-sn-glycerol 3-phosphate → 1,2-dihexadecanoyl-sn-glycerol 3-phosphate + ACP | cytosol | 2.3.1.51 | peg_175 | -
rxn05294: DNA synthesis | 0.6692 dGTP + 0.6684 dCTP + 0.8807 TTP + 0.884 dATP ⇌ 3.1023 PPi + DNA | cytosol | - | peg_475 or peg_322 or peg_410 or peg_476 or peg_883 or peg_1059 or peg_30 or peg_361 or peg_437 or peg_80 or peg_1062 or peg_478 or peg_601 or peg_903 or peg_707 or peg_29 | -
rxn05295: mRNA synthesis | 0.5853 CTP + 0.7706 ATP + 0.6331 UTP + 0.9496 GTP ⇌ 2.9386 PPi + mRNA | cytosol | - | peg_430 and peg_1075 and peg_310 and peg_695 and peg_86 and peg_1091 and peg_118 and peg_668 and peg_669 and peg_988 and peg_632 | -
rxn08528: fumarate reductase | Fumarate + 2-Demethylmenaquinol 8 ⇌ Succinate + 2-Demethylmenaquinone 8 | cytosol | 1.3.99.1 | peg_1043 and peg_1042 and peg_1041 | -
rxn08527: fumarate reductase | Fumarate + Menaquinol 8 ⇌ Succinate + Menaquinone 8 | cytosol | 1.3.99.1 | peg_1043 and peg_1042 and peg_1041 | -
rxn10094: S-adenosylmethione:2-demethylmenaquinone methyltransferase | S-Adenosyl-L-methionine + 2-Demethylmenaquinone 8 → S-Adenosyl-homocysteine + Menaquinone 8 + H+ | cytosol | - | peg_226 | -
rxn00558: D-Glucose-6-phosphate ketol-isomerase | D-glucose-6-phosphate ⇌ D-fructose-6-phosphate | cytosol | 5.3.1.9 | peg_798 | -
rxn00551: Pyrophosphate:D-fructose-6-phosphate 1-phosphotransferase | PPi + D-fructose-6-phosphate ⇌ Phosphate + H+ + D-fructose-1,6-bisphosphate | cytosol | 2.7.1.90 | peg_540 or peg_589 | -
rxn12640: aminopeptidase | H2O + ala-L-glu-L ⇌ L-Glutamate + L-Alanine | cytosol | - | peg_362 or peg_1018 or peg_813 | -
rxn05296: Protein synthesis (B. subtilis) | 0.2097 L-Tyrosine + 0.5051 L-Alanine + 0.1028 L-Tryptophan + 0.2801 L-Aspartate + 0.3526 L-Threonine + 0.3653 L-Arginine + 0.2145 L-Methionine + 0.5107 L-Isoleucine + 0.4928 L-Glutamate + 0.4091 L-Serine + 0.7723 Glycine + 0.3041 L-Proline + 0.4928 L-Glutamine + 0.1546 L-Histidine + 0.6555 L-Leucine + 0.6114 L-Lysine + 0.5807 L-Valine + 0.2801 L-Asparagine + 0.3329 L-Phenylalanine + 0.1073 L-Cysteine ⇌ Protein | cytosol | - | peg_1088 and peg_1085 and peg_641 and peg_84 and peg_1089 and peg_241 and peg_888 and peg_83 and peg_963 and peg_717 and peg_12 and peg_891 and peg_892 and peg_99 and peg_96 and peg_174 and peg_98 and peg_656 and peg_1029 and peg_48 and peg_100 and peg_101 and peg_102 and peg_388 and peg_1025 and peg_185 and peg_107 and peg_108 and peg_746 and peg_109 and peg_747 and peg_824 and peg_627 and peg_748 and peg_103 and peg_104 and peg_105 and peg_149 and peg_501 and peg_106 and peg_502 and peg_821 and peg_419 and peg_936 and peg_110 and peg_671 and peg_111 and peg_672 and peg_112 and peg_596 and peg_113 and peg_872 and peg_196 and peg_197 and peg_670 and peg_119 and peg_637 and peg_879 and peg_114 and peg_631 and peg_873 and peg_830 and peg_874 and peg_116 and peg_633 and peg_831 and peg_117 and peg_829 and peg_191 and peg_193 | -
rxn12634: aminopeptidase | H2O + gly-glu-L ⇌ L-Glutamate + Glycine | cytosol | - | peg_362 or peg_1018 or peg_813 | -
rxn02339: 4-Hydroxy-L-glutamate:2-oxoglutarate aminotransferase | 4-Hydroxy-L-glutamate + 2-Oxoglutarate ⇌ L-Glutamate + 4-Hydroxy-2-oxoglutarate | cytosol | 2.6.1.23 | peg_5 | -
rxn12641: aminopeptidase | H2O + L-alanylglycine ⇌ Glycine + L-Alanine | cytosol | 3.4.13.18 | peg_362 or peg_1018 or peg_813 | -
rxn12645: aminopeptidase | H2O + gly-asn-L ⇌ Glycine + L-Asparagine | cytosol | - | peg_362 or peg_1018 or peg_813 | -
rxn12646: aminopeptidase | Gly-Gln + H2O ⇌ Glycine + L-Glutamine | cytosol | 3.4.13.18 | peg_362 or peg_1018 or peg_813 | -
rxn12845: Gly-Leu aminopeptidase | Gly-Leu + H2O ⇌ Glycine + L-Leucine | cytosol | 3.4.11.2 | peg_362 or peg_1018 or peg_813 | -
rxn12846: Gly-Phe aminopeptidase | H2O + Gly-Phe ⇌ Glycine + L-Phenylalanine | cytosol | 3.4.11.2 | peg_362 or peg_1018 or peg_813 | -
rxn12847: Gly-Try aminopeptidase | H2O + Gly-Tyr ⇌ Glycine + L-Tyrosine | cytosol | 3.4.11.2 | peg_362 or peg_1018 or peg_813 | -
rxn12844: Gly-Cys aminopeptidase | H2O + Gly-Cys ⇌ Glycine + L-Cysteine | cytosol | 3.4.11.2 | peg_362 or peg_1018 or peg_813 | -
rxn12637: aminopeptidase | H2O + gly-asp-L ⇌ Glycine + L-Aspartate | cytosol | 3.4.13.18 | peg_362 or peg_1018 or peg_813 | -
rxn12635: aminopeptidase | H2O + Gly-Met ⇌ Glycine + L-Methionine | cytosol | 3.4.13.18 | peg_362 or peg_1018 or peg_813 | -
rxn12636: aminopeptidase | H2O + met-L-ala-L + H+ ⇌ L-Alanine + L-Methionine | cytosol | - | peg_362 or peg_1018 or peg_813 | -
rxn12642: aminopeptidase | H2O + Ala-His ⇌ L-Alanine + L-Histidine | cytosol | 3.4.13.18 | peg_362 or peg_1018 or peg_813 | -
rxn12643: aminopeptidase | H2O + Ala-Leu ⇌ L-Alanine + L-Leucine | cytosol | 3.4.13.18 | peg_362 or peg_1018 or peg_813 | -
rxn12644: aminopeptidase | H2O + ala-L-Thr-L ⇌ L-Alanine + L-Threonine | cytosol | - | peg_362 or peg_1018 or peg_813 | -
rxn12639: aminopeptidase | H2O + Ala-Gln ⇌ L-Alanine + L-Glutamine | cytosol | 3.4.13.18 | peg_362 or peg_1018 or peg_813 | -
rxn12633: aminopeptidase | H2O + ala-L-asp-L ⇌ L-Alanine + L-Aspartate | cytosol | 3.4.13.18 | peg_362 or peg_1018 or peg_813 | -
rxn09310: thiazole phosphate synthesis | ATP + L-Tyrosine + 1-deoxy-D-xylulose5-phosphate + L-Cysteine → H2O + 4-Methyl-5--2-phosphoethyl-thiazole + CO2 + 4-Hydroxy-benzylalcohol + PPi + L-Alanine + AMP | cytosol | - | peg_352 or peg_56 or peg_971 | -
rxn04989: L-phenylalanine,tetrahydrobiopterin:oxygen | Tetrahydrobiopterin + O2 + L-Phenylalanine → 4a-Hydroxytetrahydrobiopterin + L-Tyrosine | cytosol | 1.14.16.1 | peg_777 | -
rxn00574 | Nitrate + 2 H+ → H2O + Nitrite | cytosol | - | none (spontaneous) | -
rxn08180: Biotin synthase | S-Adenosyl-L-methionine + S + Dethiobiotin → BIOT + L-Methionine + 5'-Deoxyadenosine + H+ | cytosol | 2.8.1.6 | peg_779 | -
rxn10126: succinate dehyrdogenase | FADH2 + Ubiquinone-8 → FAD + Ubiquinol-8 | cytosol | - | peg_1043 and peg_1042 and peg_1041 | -
rxn09562: guanylate kinase (GMP:dATP) | GMP + dATP ⇌ dADP + GDP | cytosol | - | peg_629 | -
rxn12638: aminopeptidase | H2O + gly-pro-L → Glycine + L-Proline + H+ | cytosol | - | peg_362 or peg_1018 or peg_813 | -
rxn10202: palmitoyl-glycerol-3-phosphate O-acyltransferase | Glycerol-3-phosphate + Palmitoyl-CoA → 1-hexadecanoyl-sn-glycerol 3-phosphate + CoA | cytosol | 2.3.1.15 | peg_864 | -
rxn01241: Dihydrolipoamide:NAD+ oxidoreductase | Dihydrolipoamide + NAD ⇌ NADH + H+ + Lipoamide | cytosol | 1.8.1.4 | peg_999 | -
rxn03892: PPTT | pendp + Isopentenyldiphosphate → PPi + all-trans-Hexaprenyl diphosphate | cytosol | 2.5.1.-, 2.5.1.33 | peg_1082 | -
rxn03891: trans-hexaprenyltranstransferase | all-trans-Hexaprenyl diphosphate + Isopentenyldiphosphate → PPi + all-trans-Heptaprenyl diphosphate | cytosol | 2.5.1.-, 2.5.1.30 | peg_1082 | -
rxn12008 | Isopentenyldiphosphate + all-trans-Heptaprenyl diphosphate → Farnesylfarnesylgeraniol + PPi | cytosol | 2.5.1.- | peg_1082 | -
rxn02898: O-Succinylbenzoyl-CoA 1,4-dihydroxy-2-naphthoate-lyase | Succinylbenzoyl-CoA → 1-4-Dihydroxy-2-naphthoate + CoA | cytosol | 4.1.3.36 | GAP | -
rxn09296: hydrogen peroxide reductase (thioredoxin) | H2O2 + trdrd → 2 H2O + trdox | cytosol | 1.11.1.- | peg_87 | -
rxn10052: adenylate kinase (Inorganic triphosphate) | Triphosphate + AMP + H+ ⇌ ADP + PPi | cytosol | - | peg_504 | -
rxn00137: Adenosine 3',5'-bisphosphate 3'(2')-phosphohydrolase | Adenosine 3-5-bisphosphate + H2O → Phosphate + AMP + H+ | cytosol | 3.1.3.7 | peg_907 | -
rxn12224: 2-octaprenyl-6-methoxyphenol hydroxylase | 2-Octaprenyl-6-methoxyphenol + O2 → H2O + 2-Octaprenyl-6-methoxy-1,4-benzoquinone | cytosol | - | GAP | -
rxn08708: LPS heptose kinase I (LPS core synthesis) | ATP + heptosyl-heptosyl-kdo2-lipidA ⇌ ADP + phospho-heptosyl-heptosyl-kdo2-lipidA | cytosol | - | INITIAL | -
rxn08712: heptosyltransferase III (LPS core synthesis) | ADP-L-glycero-D-manno-heptose + phospho-heptosyl-heptosyl-kdo2-lipidA ⇌ ADP + heptosyl-phospho-heptosyl-heptosyl-kdo2-lipidA | cytosol | - | INITIAL | -
rxn08709: LPS heptose kinase II (LPS core synthesis) | ATP + heptosyl-phospho-heptosyl-heptosyl-kdo2-lipidA ⇌ ADP + phospho-heptosyl-phospho-heptosyl-heptosyl-kdo2-lipidA | cytosol | - | INITIAL | -
rxn08954: 3-deoxy-D-manno-octulosonic acid transferase III (LPS core biosynthesis) | CMP-KDO + phospho-heptosyl-phospho-heptosyl-heptosyl-kdo2-lipidA ⇌ kdo-phospho-heptosyl-phospho-heptosyl-heptosyl-kdo2-lipidA + CMP | cytosol | - | INITIAL | -
rxn09225: rhamnosyltransferase I (LPS core biosynthesis) | kdo-phospho-heptosyl-phospho-heptosyl-heptosyl-kdo2-lipidA + dTDP-rhamnose ⇌ dTDP + inner core oligosaccharide lipid A | cytosol | - | INITIAL | -
rxn08618: glucosyltransferase I (LPS core synthesis) | UDP-glucose + inner core oligosaccharide lipid A ⇌ UDP + glucosyl-inner core oligosaccharide lipid A | cytosol | - | INITIAL | -
rxn08583: galactosyltransferase I (LPS core synthesis) | UDP-glucose + glucosyl-inner core oligosaccharide lipid A ⇌ UDP + galactosyl-glucosyl-inner core oligosaccharide lipid A | cytosol | - | INITIAL | -
rxn08619: glucosyltransferase II (LPS core synthesis) | UDP-glucose + galactosyl-glucosyl-inner core oligosaccharide lipid A ⇌ glucosyl-galactosyl-glucosyl-inner core oligosaccharide lipid A + UDP | cytosol | - | INITIAL | -
rxn08620: glucosyltransferase III (LPS core synthesis) | UDP-glucose + glucosyl-galactosyl-glucosyl-inner core oligosaccharide lipid A ⇌ glucosyl-glucosyl-galactosyl-glucosyl-inner core oligosaccharide lipid A + UDP | cytosol | - | INITIAL | -
rxn08713: heptosyltransferase IV (LPS core synthesis) | glucosyl-glucosyl-galactosyl-glucosyl-inner core oligosaccharide lipid A + ADP-L-glycero-D-manno-heptose ⇌ ADP + core oligosaccharide lipid A | cytosol | - | INITIAL | -
rxn06526: NADPH:protein-disulfide oxidoreductase | NADP + Protein dithiol ⇌ NADPH + H+ + Protein disulfide | cytosol | 1.8.1.8 | peg_1045 | -
rxn05460: 3-Oxooctodecanoyl-ACP:malonyl-[acyl-carrier-protein] C-acyltransferase (decarboxylating) | Malonyl-acyl-carrierprotein- + hexadecanoyl-acp + H+ → CO2 + 3-Oxooctodecanoyl-ACP + ACP | cytosol | 2.3.1.0 | peg_450 and peg_911 | -
rxn05461: 3-Hydroxyoctodecanoyl-ACP:NADP+ oxidoreductase | NADPH + 3-Oxooctodecanoyl-ACP + H+ ⇌ NADP + 3-Hydroxyoctodecanoyl-ACP | cytosol | 1.1.1.0 | peg_452 | -
rxn05462: trans-Octodec-2-enoyl-ACP hydro-lyase | 3-Hydroxyoctodecanoyl-ACP ⇌ H2O + trans-Octodec-2-enoyl-ACP | cytosol | 4.2.1.0 | peg_94 | -
rxn05464: trans-Octodec-2-enoyl-ACP:NAD+ oxidoreductase (A-specific) | NADH + H+ + trans-Octodec-2-enoyl-ACP → Octodecanoyl-ACP + NAD | cytosol | 1.3.1.0 | peg_341 | -
rxn04133 | H2O + 5-Hydroxyisourate → (S)(+)-Allantoin_C4H6N4O3 + CO2 | cytosol | - | none (spontaneous) | -
rxn04132 | H2O + 5-Hydroxyisourate → (R)-Allantoin + CO2 | cytosol | - | none (spontaneous) | -
rxn05740: cpd00155 phosphorylase | Phosphate + Glycogen + H+ ⇌ Glucose-1-phosphate + glycogen(n-1) | cytosol | - | peg_439 | -
rxn08615: glycogen synthase (ADPGlc) | glycogen(n-1) + ADPglucose ⇌ ADP + Glycogen | cytosol | 2.4.1.21 | peg_877 | -
rxn06673: Acetyl-CoA:carbon-dioxide ligase (ADP-forming) | Carboxybiotin-carboxyl-carrier protein + Acetyl-CoA ⇌ Malonyl-CoA + Holo-[carboxylase] | cytosol | 6.4.1.2 | peg_333 and peg_690 | -
rxn06672: biotin-carboxyl-carrier-protein:carbon-dioxide ligase (ADP-forming) | ATP + Holo-[carboxylase] + H2CO3 ⇌ ADP + Phosphate + Carboxybiotin-carboxyl-carrier protein + H+ | cytosol | 6.3.4.14 | peg_619 or peg_967 or peg_565 or peg_566 | -